Glycerophospholipid metabolism in Staphylococcus epidermidis BCM HMP0060 (part 2 of 2)
Subsystem of AGORA2 Staphylococcus epidermidis BCM HMP0060, a genome-scale metabolic model of Staphylococcus epidermidis BCM HMP0060, version 2.01. It holds 176 reactions and 69 genes.

89. isohexadecanoyl-glycerol-3-phosphate O-acyltransferase (G3PATI16), EC 2.3.1.15
   Glycerol 3-phosphate + H+ + fa6coa,Iso-C16:0 CoA Isohexadecanoyl-CoA → 1-isohexadecanoyl-sn-glycerol 3-phosphate (14-methyl-pentadecanoyl, iso-C16) + CoA  (cytosol)
   Genes: plsY or (HMPREF0789_RS04465 and HMPREF0789_RS03850)

90. isohexadecanoyl-1-acylglycerol-3-phosphate O-acyltransferase (ACOAAGPATI16), EC 2.3.1.51
   1-isohexadecanoyl-sn-glycerol 3-phosphate (14-methyl-pentadecanoyl, iso-C16) + fa6coa,Iso-C16:0 CoA Isohexadecanoyl-CoA → CoA + H+ + 1,2-diisohexadecanoyl-sn-glycerol 3-phosphate (14-methyl-pentadecanoyl, iso-C16)  (cytosol)
   Genes: HMPREF0789_RS02250 or EQW00_RS05675

91. isohexadecanoyl-phosphatidate cytidylyltransferase (DASYNI16), EC 2.7.7.41
   CTP + H+ + 1,2-diisohexadecanoyl-sn-glycerol 3-phosphate (14-methyl-pentadecanoyl, iso-C16) → CDP-1,2-diisohexadecanoylglycerol (14-methyl-pentadecanoyl, iso-C16) + Diphosphate  (cytosol)
   Genes: EQW00_RS07940 or HMPREF0789_RS04310

92. isohexadecanoyl-CDPdiacylglycerolsn-glycerol-3-phosphate 3-phosphatidyltransferase (PGSAI16), EC 2.7.8.5
   CDP-1,2-diisohexadecanoylglycerol (14-methyl-pentadecanoyl, iso-C16) + Glycerol 3-phosphate → CMP + H+ + Phosphatidylglycerophosphate (14-methylpentadecanoyl, iso-C16)  (cytosol)
   Genes: WP_002439546.1 or HMPREF0789_RS04200

93. isoheptadecanoyl-glycerol-3-phosphate O-acyltransferase (G3PATI17), EC 2.3.1.15
   Glycerol 3-phosphate + fa11coa, Iso-C17:0 CoA Isoheptadecanoyl-CoA → 1-isoheptadecanoyl-sn-glycerol 3-phosphate (15-methyl-hexadecanoyl, iso-C17) + CoA  (cytosol)
   Genes: plsY or (HMPREF0789_RS03850 and HMPREF0789_RS04465)

94. isoheptadecanoyl-1-acylglycerol-3-phosphate O-acyltransferase (ACOAAGPATI17), EC 2.3.1.51
   1-isoheptadecanoyl-sn-glycerol 3-phosphate (15-methyl-hexadecanoyl, iso-C17) + fa11coa, Iso-C17:0 CoA Isoheptadecanoyl-CoA → CoA + 1,2-diisoheptadecanoyl-sn-glycerol 3-phosphate (15-methyl-hexadecanoyl, iso-C17)  (cytosol)
   Genes: EQW00_RS05675 or HMPREF0789_RS02250

95. isoheptadecanoyl-phosphatidate cytidylyltransferase (DASYNI17), EC 2.7.7.41
   CTP + H+ + 1,2-diisoheptadecanoyl-sn-glycerol 3-phosphate (15-methyl-hexadecanoyl, iso-C17) → CDP-1,2-diisoheptadecanoylglycerol (15-methyl-hexadecanoyl, iso-C17) + Diphosphate  (cytosol)
   Genes: EQW00_RS07940 or HMPREF0789_RS04310

96. isoheptadecanoyl-CDPdiacylglycerolsn-glycerol-3-phosphate 3-phosphatidyltransferase (PGSAI17), EC 2.7.8.5
   CDP-1,2-diisoheptadecanoylglycerol (15-methyl-hexadecanoyl, iso-C17) + Glycerol 3-phosphate → CMP + H+ + Phosphatidylglycerophosphate (15-methyl-hexadecanoyl, iso-C17)  (cytosol)
   Genes: WP_002439546.1 or HMPREF0789_RS04200

97. isoheptadecanoyl-Phosphatidylglycerophosphate phosphohydrolase (PGPPI17), EC 3.1.3.27
   H2O + Phosphatidylglycerophosphate (15-methyl-hexadecanoyl, iso-C17) → Phosphatidylglycerol (15-methyl-hexadecanoyl, iso-C17) + phosphate  (cytosol)

98. isoheptadecanoyl-CDPdiacylglycerol-serine O-phosphatidyltransferase (PSSAI17), EC 2.7.8.8
   CDP-1,2-diisoheptadecanoylglycerol (15-methyl-hexadecanoyl, iso-C17) + L-serine → CMP + H+ + Phosphatidylserine (15-methyl-hexadecanoyl, iso-C17)  (cytosol)

99. isoheptadecanoyl-phosphatidylserine decarboxylase (PSDI17), EC 4.1.1.65
   H+ + Phosphatidylserine (15-methyl-hexadecanoyl, iso-C17) → CO2 + Phosphatidylethanolamine (15-methyl-hexadecanoyl, iso-C17)  (cytosol)

100. isoheptadecanoyl-phosphatidic acid phosphatase (PAI17P), EC 3.1.3.4
   H2O + 1,2-diisoheptadecanoyl-sn-glycerol 3-phosphate (15-methyl-hexadecanoyl, iso-C17) → 1,2-Diisoheptadecanoyl-sn-glycerol + phosphate  (cytosol)

101. isoheptadecanoyl-Diacylglycerol kinase (IHDGK), EC 2.7.1.107
   1,2-Diisoheptadecanoyl-sn-glycerol + ATP → ADP + H+ + 1,2-diisoheptadecanoyl-sn-glycerol 3-phosphate (15-methyl-hexadecanoyl, iso-C17)  (cytosol)
   Genes: WP_002440082.1 or WP_001830377.1 or HMPREF0789_RS02890

102. glycerol-3-phosphate cytidylyltransferase (G3PCT), EC 2.7.7.39
   CTP + Glycerol 3-phosphate + H+ → CDPglycerol + Diphosphate  (cytosol)
   Genes: HMPREF0789_RS07230 or tagD

103. Glycerol-3-Phosphate Dehydrogenase (NAD) (G3PD1), EC 1.1.1.94
   Glycerol 3-phosphate + NAD+ ⇌ Dihydroxyacetone phosphate + H+ + NADH  (cytosol)
   Genes: HMPREF0789_RS03320 or HMPREF0789_RS03320

104. Alkaline Phosphatase (ALKP), EC 3.1.3.1
   Dihydroxyacetone phosphate + H2O → glycerone + phosphate  (cytosol)
   Genes: HMPREF0789_RS09870 or uptA or WP_002437984.1

105. glycerol-3-phosphate dehydrogenase (NADP) (G3PD2), EC 1.1.1.94
   Glycerol 3-phosphate + NADP+ → Dihydroxyacetone phosphate + H+ + NADPH  (cytosol)
   Genes: HMPREF0789_RS03320 or HMPREF0789_RS03320

106. glycerol-3-phosphate dehydrogenase (ubiquinone-8) (G3PD5), EC 1.1.99.5
   Glycerol 3-phosphate + Ubiquinone-8 → Dihydroxyacetone phosphate + Ubiquinol-8  (cytosol)
   Genes: HMPREF0789_RS04110 or WP_002439581.1

107. glycerol-3-phosphate dehydrogenase (menaquinone-8) (G3PD6), EC 1.1.99.5
   Glycerol 3-phosphate + Menaquinone 8 → Dihydroxyacetone phosphate + Menaquinol 8  (cytosol)
   Genes: WP_002439581.1 or HMPREF0789_RS04110

108. glycerol-3-phosphate dehydrogenase (demethylmenaquinone-8) (G3PD7), EC 1.1.99.5
   2-Demethylmenaquinone 8 + Glycerol 3-phosphate → 2-Demethylmenaquinol 8 + Dihydroxyacetone phosphate  (cytosol)
   Genes: HMPREF0789_RS04110 or WP_002439581.1

109. glycerol 3 phosphate dehydrogenase FAD irreversible (G3PD8i)
   FAD + Glycerol 3-phosphate → Dihydroxyacetone phosphate + FADH2  (cytosol)
   Genes: WP_002439581.1 or HMPREF0789_RS04110

110. Phosphatidylserine syntase (n-C18:0) (PSSA180), EC 2.7.8.8
   CDP-1,2-dioctadecanoylglycerol + L-serine → CMP + H+ + phosphatidylserine (dioctadecanoyl, n-C18:0)  (cytosol)

111. Phosphatidylserine decarboxylase (n-C18:0) (PSD180), EC 4.1.1.65
   H+ + phosphatidylserine (dioctadecanoyl, n-C18:0) → CO2 + phosphatidylethanolamine (dioctadecanoyl, n-C18:0)  (cytosol)

112. anteisopentadecanoyl-UDP-glucosyltransferase (monoglucosyl) (AIPDUDPMG)
   1,2-Dianteisopentadecanoyl-sn-glycerol + UDPglucose ⇌ H+ + Monoglucosyl-1,2 dianteisopentadecanoylglycerol + UDP  (cytosol)
   Genes: HMPREF0789_RS05755

113. anteisopentadecanoyl-UDP-glucosyltransferase (diglucosyl) (AIPDUDPG)
   Monoglucosyl-1,2 dianteisopentadecanoylglycerol + UDPglucose ⇌ Diglucosyl-1,2 dianteisopentadecanoylglycerol + H+ + UDP  (cytosol)
   Genes: HMPREF0789_RS05755

114. N-Acyl-L-amino-acid amidohydrolase (ALAAH)
   N-Acyl-L-amino acid + H2O ⇌ R total + H+ + L-2-Amino acid  (cytosol)
   Genes: WP_002437925.1 or EQW00_RS01085

115. 1,2-Diacyl-3-beta-D-galactosyl-sn-glycerol acylhydrolase (DABGGAH)
   D-Galactosyldiacylglycerol + 2 H2O ⇌ Galactosylglycerol + 2 R total + 2 H+  (cytosol)
   Genes: lip or HMPREF0789_RS10175 or HMPREF0789_RS10335

116. apolipoprotein N acyl transferase (APAT), EC 2.3.1.-
   Acetyl-CoA + H2O + 2,3,4,5-Tetrahydrodipicolinate ⇌ N Acetyl L 2 amino 6 oxopimelate + CoA  (cytosol)
   Genes: 525374.3.1051.peg

117. 6-carboxyhexanoate-CoA ligase (CHCOAL), EC 6.2.1.14
   ATP + CoA + Pimelate → AMP + Pimeloyl-CoA + Diphosphate  (cytosol)

118. CTP:D-fructose-6-phosphate 1-phosphotransferase (CTPF6PT)
   CTP + D-Fructose 6-phosphate ⇌ CDP + D-Fructose 1,6-bisphosphate + H+  (cytosol)
   Genes: WP_002456016.1 or HMPREF0789_RS07645 or HMPREF0789_RS07640

119. diacylglycerol kinase (n-C12:0) (DAGK120), EC 2.7.1.107
   1,2-Diacyl-sn-glycerol (didodecanoyl, n-C12:0) + ATP → ADP + H+ + 1,2-didodecanoyl-sn-glycerol 3-phosphate  (cytosol)
   Genes: HMPREF0789_RS02890 or WP_002440082.1 or WP_001830377.1

120. diacylglycerol kinase (n-C14:0) (DAGK140), EC 2.7.1.107
   1,2-Diacyl-sn-glycerol (ditetradecanoyl, n-C14:0) + ATP → ADP + H+ + 1,2-ditetradecanoyl-sn-glycerol 3-phosphate  (cytosol)
   Genes: WP_002440082.1 or WP_001830377.1 or HMPREF0789_RS02890

121. diacylglycerol kinase (n-C14:1) (DAGK141), EC 2.7.1.107
   1,2-Diacyl-sn-glycerol (ditetradec-7-enoyl, n-C14:1) + ATP → ADP + H+ + 1,2-ditetradec-7-enoyl-sn-glycerol 3-phosphate  (cytosol)
   Genes: WP_001830377.1 or WP_002440082.1 or HMPREF0789_RS02890

122. diacylglycerol kinase (n-C16:0) (DAGK160), EC 2.7.1.107
   1,2-Diacyl-sn-glycerol (dihexadecanoyl, n-C16:0) + ATP → ADP + H+ + 1,2-dihexadecanoyl-sn-glycerol 3-phosphate  (cytosol)
   Genes: HMPREF0789_RS02890 or WP_002440082.1 or WP_001830377.1

123. diacylglycerol kinase (n-C16:1) (DAGK161), EC 2.7.1.107
   1,2-Diacyl-sn-glycerol (dihexadec-9-enoyl, n-C16:1) + ATP → ADP + H+ + 1,2-dihexadec-9-enoyl-sn-glycerol 3-phosphate  (cytosol)
   Genes: WP_002440082.1 or WP_001830377.1 or HMPREF0789_RS02890

124. diacylglycerol kinase (n-C18:1) (DAGK181), EC 2.7.1.107
   1,2-Diacyl-sn-glycerol (dioctadec-11-enoyl, n-C18:1) + ATP → ADP + H+ + 1,2-dioctadec-11-enoyl-sn-glycerol 3-phosphate  (cytosol)
   Genes: WP_001830377.1 or WP_002440082.1 or HMPREF0789_RS02890

125. Ethanolamine-Phosphate Cytidylyltransferase (EPCTX), EC 2.7.7.14
   (2-Aminoethyl)phosphonate + CTP + H+ → CMP-2-aminoethylphosphonate + Diphosphate  (cytosol)
   Genes: HMPREF0789_RS02770

126. Glycerophosphodiester Phosphodiesterase (Glycerophosphocholine) (GPDDA1), EC 3.1.4.2, 3.1.4.46
   sn-Glycero-3-phosphocholine + H2O → Choline + Glycerol 3-phosphate + H+  (cytosol)
   Genes: (HMPREF0789_RS11155 or EQW00_RS05705 or HMPREF0789_RS02280 or WP_000958858.1 or EQW00_RS08535 or HMPREF0789_RS04885 or WP_002439066.1) or HMPREF0789_RS06020

127. Choline dehydrogenase (NADP) (CHOLDH)
   Choline + NADP+ ⇌ betaine aldehyde + H+ + NADPH  (cytosol)
   Genes: HMPREF0789_RS06835 or HMPREF0789_RS07400 or EQW00_RS02195

128. Choline Kinase (CHOLK), EC 2.7.1.32
   ATP + Choline → ADP + choline phosphate(1-) + H+  (cytosol)
   Genes: HMPREF0789_RS07485 or WP_002438735.1

129. Phosphatidylcholine:Sterol O-Acyltransferase (HMR_0634), EC 2.3.1.43
   cholesterol + Phosphatidylcholine → lysophosphatidylcholine + cholesterol ester  (cytosol)
   Genes: EQW00_RS00945 or HMPREF0789_RS10610

130. Lysolecithin 2,3-acylmutase (LPCHOL23AM)
   2-Acyl-Sn-Glycero-3-Phosphocholine ⇌ lysophosphatidylcholine  (cytosol)
   Genes: HMPREF0789_RS00990 or HMPREF0789_RS09190 or WP_001829911.1

131. Lysoplasmalogen Ethanolamine Phosphohydrolase (HMR_7606), EC 3.1.4.38
   1-(1-Alkenyl)-Sn-Glycero-3-Phosphoethanolamine + H2O → 1-(1-Alkenyl)-Sn-Glycerol + O-phosphonatoethanaminium(1-) + H+  (cytosol)
   Genes: WP_002437314.1

132. Phosphoethanolamine Cytidyltransferase (PETHCT), EC 2.7.7.14
   CTP + O-phosphonatoethanaminium(1-) + H+ → CDP-ethanolamine(1-) + Diphosphate  (cytosol)
   Genes: HMPREF0789_RS02770

133. Alkyl Acylglycerol Phosphoethanolamine Transferase (AGLPET)
   1-alkyl 2-acylglycerol + CDP-ethanolamine(1-) + H+ → 1-alkyl 2-acylglycerol 3-phosphoethanolamine + CMP + H2O  (cytosol)
   Genes: mraY or HMPREF0789_RS04700

134. S-Adenosyl-L-Methionine:Ethanolamine-Phosphate N-Methyltransferase (r0480), EC 2.1.1.103
   S-Adenosyl-L-methionine + O-phosphonatoethanaminium(1-) ⇌ N-methylethanolaminium phosphate(1-) + S-Adenosyl-L-homocysteine + H+  (cytosol)
   Genes: cobA

135. CTP:N-methylethanolamine-phosphate cytidylyltransferase (MEAPCT)
   N-methylethanolaminium phosphate(1-) + CTP + H+ ⇌ CDP-N-methylethanolamine + Diphosphate  (cytosol)
   Genes: EQW00_RS11040 or HMPREF0789_RS07675

136. anteisopentadecanoyl-Diacylglycerol kinase (IAPDGK), EC 2.7.1.107
   1,2-Dianteisopentadecanoyl-sn-glycerol + ATP → ADP + H+ + 1,2-dianteisopentadecanoyl-sn-glycerol 3-phosphate (12-methyl-tetradecanoyl, anteiso-C15)  (cytosol)
   Genes: HMPREF0789_RS02890 or WP_001830377.1 or WP_002440082.1

137. isohexadecanoyl-Diacylglycerol kinase (IHXDGK), EC 2.7.1.107
   1,2-Diisohexadecanoyl-sn-glycerol + ATP → ADP + H+ + 1,2-diisohexadecanoyl-sn-glycerol 3-phosphate (14-methyl-pentadecanoyl, iso-C16)  (cytosol)
   Genes: HMPREF0789_RS02890 or WP_001830377.1 or WP_002440082.1

138. isopentadecanoyl-Diacylglycerol kinase (IPDGK), EC 2.7.1.107
   1,2-Diisopentadecanoyl-sn-glycerol + ATP → ADP + H+ + 1,2-diisopentadecanoyl-sn-glycerol 3-phosphate (13-methyl-tetradecanoyl, iso-C15)  (cytosol)
   Genes: WP_002440082.1 or WP_001830377.1 or HMPREF0789_RS02890

139. isotetradecanoyl-Diacylglycerol kinase (ITDGK), EC 2.7.1.107
   1,2-Diisotetradecanoyl-sn-glycerol + ATP → ADP + H+ + 1,2-diisotetradecanoyl-sn-glycerol 3-phosphate (12-methyl-tridecanoyl, iso-C14)  (cytosol)
   Genes: HMPREF0789_RS02890 or WP_002440082.1 or WP_001830377.1

140. Lysophospholipase L1 (2-acylglycerophosphoethanolamine, n-C12:0) (LPLIPAL1E120), EC 3.1.1.5
   1-Acyl-sn-glycero-3-phosphoethanolamine (n-C12:0) + H2O → laurate + sn-Glycero-3-phosphoethanolamine + H+  (cytosol)
   Genes: WP_001832556.1 or HMPREF0789_RS04105 or EQW00_RS05520 or HMPREF0789_RS02110

141. Glycerophosphodiester phosphodiesterase (Glycerophosphoethanolamine) (GPDDA2), EC 3.1.4.46
   sn-Glycero-3-phosphoethanolamine + H2O → Ethanolamine + Glycerol 3-phosphate + H+  (cytosol)
   Genes: (HMPREF0789_RS04885 or EQW00_RS08535 or WP_002439066.1 or WP_000958858.1 or HMPREF0789_RS02280 or EQW00_RS05705 or HMPREF0789_RS11155) or HMPREF0789_RS06020

142. Lysophospholipase L1 (2-acylglycerophosphoethanolamine, n-C14:0) (LPLIPAL1E140), EC 3.1.1.5
   1-Acyl-sn-glycero-3-phosphoethanolamine (n-C14:0) + H2O → sn-Glycero-3-phosphoethanolamine + H+ + tetradecanoate (n-C14:0)  (cytosol)
   Genes: HMPREF0789_RS04105 or WP_001832556.1 or HMPREF0789_RS02110 or EQW00_RS05520

143. Lysophospholipase L1 (2-acylglycerophosphoethanolamine, n-C14:1) (LPLIPAL1E141), EC 3.1.1.5
   1-Acyl-sn-glycero-3-phosphoethanolamine (n-C14:1) + H2O → sn-Glycero-3-phosphoethanolamine + H+ + tetradecenoate (n-C14:1)  (cytosol)
   Genes: HMPREF0789_RS04105 or WP_001832556.1 or EQW00_RS05520 or HMPREF0789_RS02110

144. Lysophospholipase L1 (2-acylglycerophosphoethanolamine, n-C16:0) (LPLIPAL1E160), EC 3.1.1.5
   1-Acyl-sn-glycero-3-phosphoethanolamine (n-C16:0) + H2O → sn-Glycero-3-phosphoethanolamine + H+ + Hexadecanoate (n-C16:0)  (cytosol)
   Genes: HMPREF0789_RS04105 or WP_001832556.1 or HMPREF0789_RS02110 or EQW00_RS05520

145. Lysophospholipase L1 (2-acylglycerophosphoethanolamine, n-C16:1) (LPLIPAL1E161), EC 3.1.1.5
   1-Acyl-sn-glycero-3-phosphoethanolamine (n-C16:1) + H2O → sn-Glycero-3-phosphoethanolamine + H+ + Hexadecenoate (n-C16:1)  (cytosol)
   Genes: EQW00_RS05520 or HMPREF0789_RS02110 or HMPREF0789_RS04105 or WP_001832556.1

146. Lysophospholipase L1 (2-acylglycerophosphoethanolamine, n-C18:0) (LPLIPAL1E180), EC 3.1.1.5
   1-Acyl-sn-glycero-3-phosphoethanolamine (n-C18:0) + H2O → sn-Glycero-3-phosphoethanolamine + H+ + octadecanoate (n-C18:0)  (cytosol)
   Genes: EQW00_RS05520 or HMPREF0789_RS02110 or HMPREF0789_RS04105 or WP_001832556.1

147. Lysophospholipase L1 (2-acylglycerophosphoethanolamine, n-C18:1) (LPLIPAL1E181), EC 3.1.1.5
   1-Acyl-sn-glycero-3-phosphoethanolamine (n-C18:1) + H2O → sn-Glycero-3-phosphoethanolamine + H+ + octadecenoate (n-C18:1)  (cytosol)
   Genes: EQW00_RS05520 or HMPREF0789_RS02110 or HMPREF0789_RS04105 or WP_001832556.1

148. Lysophospholipase L1 (2-acylglycerophosphoglycerol, n-C12:0) (LPLIPAL1G120), EC 3.1.1.5
   1-Acyl-sn-glycero-3-phosphoglycerol (n-C12:0) + H2O → laurate + Glycerophosphoglycerol + H+  (cytosol)
   Genes: EQW00_RS05520 or HMPREF0789_RS02110 or WP_001832556.1 or HMPREF0789_RS04105

149. Glycerophosphodiester phosphodiesterase (Glycerophosphoglycerol) (GPDDA4), EC 3.1.4.46
   Glycerophosphoglycerol + H2O → Glycerol 3-phosphate + Glycerol + H+  (cytosol)
   Genes: (HMPREF0789_RS02280 or EQW00_RS05705 or HMPREF0789_RS11155 or HMPREF0789_RS04885 or EQW00_RS08535 or WP_002439066.1 or WP_000958858.1) or HMPREF0789_RS06020

150. Lysophospholipase L1 (2-acylglycerophosphoglycerol, n-C14:0) (LPLIPAL1G140), EC 3.1.1.5
   1-Acyl-sn-glycero-3-phosphoglycerol (n-C14:0) + H2O → Glycerophosphoglycerol + H+ + tetradecanoate (n-C14:0)  (cytosol)
   Genes: WP_001832556.1 or HMPREF0789_RS04105 or EQW00_RS05520 or HMPREF0789_RS02110

151. Lysophospholipase L1 (2-acylglycerophosphoglycerol, n-C14:1) (LPLIPAL1G141), EC 3.1.1.5
   1-Acyl-sn-glycero-3-phosphoglycerol (n-C14:1) + H2O → Glycerophosphoglycerol + H+ + tetradecenoate (n-C14:1)  (cytosol)
   Genes: HMPREF0789_RS04105 or WP_001832556.1 or EQW00_RS05520 or HMPREF0789_RS02110

152. Lysophospholipase L1 (2-acylglycerophosphoglycerol, n-C16:0) (LPLIPAL1G160), EC 3.1.1.5
   1-Acyl-sn-glycero-3-phosphoglycerol (n-C16:0) + H2O → Glycerophosphoglycerol + H+ + Hexadecanoate (n-C16:0)  (cytosol)
   Genes: WP_001832556.1 or HMPREF0789_RS04105 or HMPREF0789_RS02110 or EQW00_RS05520

153. Lysophospholipase L1 (2-acylglycerophosphoglycerol, n-C16:1) (LPLIPAL1G161), EC 3.1.1.5
   1-Acyl-sn-glycero-3-phosphoglycerol (n-C16:1) + H2O → Glycerophosphoglycerol + H+ + Hexadecenoate (n-C16:1)  (cytosol)
   Genes: HMPREF0789_RS04105 or WP_001832556.1 or HMPREF0789_RS02110 or EQW00_RS05520

154. Lysophospholipase L1 (2-acylglycerophosphoglycerol, n-C18:0) (LPLIPAL1G180), EC 3.1.1.5
   1-Acyl-sn-glycero-3-phosphoglycerol (n-C18:0) + H2O → Glycerophosphoglycerol + H+ + octadecanoate (n-C18:0)  (cytosol)
   Genes: EQW00_RS05520 or HMPREF0789_RS02110 or HMPREF0789_RS04105 or WP_001832556.1

155. Lysophospholipase L1 (2-acylglycerophosphoglycerol, n-C18:1) (LPLIPAL1G181), EC 3.1.1.5
   1-Acyl-sn-glycero-3-phosphoglycerol (n-C18:1) + H2O → Glycerophosphoglycerol + H+ + octadecenoate (n-C18:1)  (cytosol)
   Genes: HMPREF0789_RS04105 or WP_001832556.1 or EQW00_RS05520 or HMPREF0789_RS02110

156. Lysophospholipase L2 (2-acylglycerophosphotidate, n-C12:0) (LPLIPAL2A120), EC 3.1.1.5
   2-dodecanoyl-sn-glycerol 3-phosphate + H2O → laurate + Glycerol 3-phosphate + 2 H+  (cytosol)
   Genes: EQW00_RS05520 or HMPREF0789_RS02110 or WP_001832556.1 or HMPREF0789_RS04105

157. Lysophospholipase L2 (2-acylglycerophosphotidate, n-C14:0) (LPLIPAL2A140), EC 3.1.1.5
   2-tetradecanoyl-sn-glycerol 3-phosphate + H2O → Glycerol 3-phosphate + 2 H+ + tetradecanoate (n-C14:0)  (cytosol)
   Genes: EQW00_RS05520 or HMPREF0789_RS02110 or WP_001832556.1 or HMPREF0789_RS04105

158. Lysophospholipase L2 (2-acylglycerophosphotidate, n-C14:1) (LPLIPAL2A141), EC 3.1.1.5
   2-tetradec-7-enoyl-sn-glycerol 3-phosphate + H2O → Glycerol 3-phosphate + 2 H+ + tetradecenoate (n-C14:1)  (cytosol)
   Genes: WP_001832556.1 or HMPREF0789_RS04105 or HMPREF0789_RS02110 or EQW00_RS05520

159. Lysophospholipase L2 (2-acylglycerophosphotidate, n-C16:0) (LPLIPAL2A160), EC 3.1.1.5
   2-hexadecanoyl-sn-glycerol 3-phosphate + H2O → Glycerol 3-phosphate + 2 H+ + Hexadecanoate (n-C16:0)  (cytosol)
   Genes: WP_001832556.1 or HMPREF0789_RS04105 or EQW00_RS05520 or HMPREF0789_RS02110

160. Lysophospholipase L2 (2-acylglycerophosphotidate, n-C16:1) (LPLIPAL2A161), EC 3.1.1.5
   2-hexadec-9-enoyl-sn-glycerol 3-phosphate + H2O → Glycerol 3-phosphate + 2 H+ + Hexadecenoate (n-C16:1)  (cytosol)
   Genes: WP_001832556.1 or HMPREF0789_RS04105 or HMPREF0789_RS02110 or EQW00_RS05520

161. Lysophospholipase L2 (2-acylglycerophosphotidate, n-C18:0) (LPLIPAL2A180), EC 3.1.1.5
   2-octadecanoyl-sn-glycerol 3-phosphate + H2O → Glycerol 3-phosphate + 2 H+ + octadecanoate (n-C18:0)  (cytosol)
   Genes: EQW00_RS05520 or HMPREF0789_RS02110 or HMPREF0789_RS04105 or WP_001832556.1

162. Lysophospholipase L2 (2-acylglycerophosphotidate, n-C18:1) (LPLIPAL2A181), EC 3.1.1.5
   2-octadec-11-enoyl-sn-glycerol 3-phosphate + H2O → Glycerol 3-phosphate + 2 H+ + octadecenoate (n-C18:1)  (cytosol)
   Genes: HMPREF0789_RS04105 or WP_001832556.1 or HMPREF0789_RS02110 or EQW00_RS05520

163. Lysophospholipase L2 (2-acylglycerophosphoethanolamine, n-C12:0) (LPLIPAL2E120), EC 3.1.1.5
   2-Acyl-sn-glycero-3-phosphoethanolamine (n-C12:0) + H2O → laurate + sn-Glycero-3-phosphoethanolamine + H+  (cytosol)
   Genes: EQW00_RS05520 or HMPREF0789_RS02110 or HMPREF0789_RS04105 or WP_001832556.1

164. Lysophospholipase L2 (2-acylglycerophosphoethanolamine, n-C14:0) (LPLIPAL2E140), EC 3.1.1.5
   2-Acyl-sn-glycero-3-phosphoethanolamine (n-C14:0) + H2O → sn-Glycero-3-phosphoethanolamine + H+ + tetradecanoate (n-C14:0)  (cytosol)
   Genes: HMPREF0789_RS02110 or EQW00_RS05520 or WP_001832556.1 or HMPREF0789_RS04105

165. Lysophospholipase L2 (2-acylglycerophosphoethanolamine, n-C14:1) (LPLIPAL2E141), EC 3.1.1.5
   2-Acyl-sn-glycero-3-phosphoethanolamine (n-C14:1) + H2O → sn-Glycero-3-phosphoethanolamine + H+ + tetradecenoate (n-C14:1)  (cytosol)
   Genes: HMPREF0789_RS04105 or WP_001832556.1 or HMPREF0789_RS02110 or EQW00_RS05520

166. Lysophospholipase L2 (2-acylglycerophosphoethanolamine, n-C16:0) (LPLIPAL2E160), EC 3.1.1.5
   2-Acyl-sn-glycero-3-phosphoethanolamine (n-C16:0) + H2O → sn-Glycero-3-phosphoethanolamine + H+ + Hexadecanoate (n-C16:0)  (cytosol)
   Genes: HMPREF0789_RS04105 or WP_001832556.1 or EQW00_RS05520 or HMPREF0789_RS02110

167. Lysophospholipase L2 (2-acylglycerophosphoethanolamine, n-C16:1) (LPLIPAL2E161), EC 3.1.1.5
   2-Acyl-sn-glycero-3-phosphoethanolamine (n-C16:1) + H2O → sn-Glycero-3-phosphoethanolamine + H+ + Hexadecenoate (n-C16:1)  (cytosol)
   Genes: WP_001832556.1 or HMPREF0789_RS04105 or EQW00_RS05520 or HMPREF0789_RS02110

168. Lysophospholipase L2 (2-acylglycerophosphoethanolamine, n-C18:0) (LPLIPAL2E180), EC 3.1.1.5
   2-Acyl-sn-glycero-3-phosphoethanolamine (n-C18:0) + H2O → sn-Glycero-3-phosphoethanolamine + H+ + octadecanoate (n-C18:0)  (cytosol)
   Genes: WP_001832556.1 or HMPREF0789_RS04105 or HMPREF0789_RS02110 or EQW00_RS05520

169. Lysophospholipase L2 (2-acylglycerophosphoethanolamine, n-C18:1) (LPLIPAL2E181), EC 3.1.1.5
   2-Acyl-sn-glycero-3-phosphoethanolamine (n-C18:1) + H2O → sn-Glycero-3-phosphoethanolamine + H+ + octadecenoate (n-C18:1)  (cytosol)
   Genes: EQW00_RS05520 or HMPREF0789_RS02110 or HMPREF0789_RS04105 or WP_001832556.1

170. Lysophospholipase L2 (2-acylglycerophosphoglycerol, n-C12:0) (LPLIPAL2G120), EC 3.1.1.5
   2-Acyl-sn-glycero-3-phosphoglycerol (n-C12:0) + H2O → laurate + Glycerophosphoglycerol + H+  (cytosol)
   Genes: HMPREF0789_RS02110 or EQW00_RS05520 or HMPREF0789_RS04105 or WP_001832556.1

171. Lysophospholipase L2 (2-acylglycerophosphoglycerol, n-C14:0) (LPLIPAL2G140), EC 3.1.1.5
   2-Acyl-sn-glycero-3-phosphoglycerol (n-C14:0) + H2O → Glycerophosphoglycerol + H+ + tetradecanoate (n-C14:0)  (cytosol)
   Genes: WP_001832556.1 or HMPREF0789_RS04105 or EQW00_RS05520 or HMPREF0789_RS02110

172. Lysophospholipase L2 (2-acylglycerophosphoglycerol, n-C14:1) (LPLIPAL2G141), EC 3.1.1.5
   2-Acyl-sn-glycero-3-phosphoglycerol (n-C14:1) + H2O → Glycerophosphoglycerol + H+ + tetradecenoate (n-C14:1)  (cytosol)
   Genes: EQW00_RS05520 or HMPREF0789_RS02110 or WP_001832556.1 or HMPREF0789_RS04105

173. Lysophospholipase L2 (2-acylglycerophosphoglycerol, n-C16:0) (LPLIPAL2G160), EC 3.1.1.5
   2-Acyl-sn-glycero-3-phosphoglycerol (n-C16:0) + H2O → Glycerophosphoglycerol + H+ + Hexadecanoate (n-C16:0)  (cytosol)
   Genes: HMPREF0789_RS04105 or WP_001832556.1 or HMPREF0789_RS02110 or EQW00_RS05520

174. Lysophospholipase L2 (2-acylglycerophosphoglycerol, n-C16:1) (LPLIPAL2G161), EC 3.1.1.5
   2-Acyl-sn-glycero-3-phosphoglycerol (n-C16:1) + H2O → Glycerophosphoglycerol + H+ + Hexadecenoate (n-C16:1)  (cytosol)
   Genes: EQW00_RS05520 or HMPREF0789_RS02110 or WP_001832556.1 or HMPREF0789_RS04105

175. Lysophospholipase L2 (2-acylglycerophosphoglycerol, n-C18:0) (LPLIPAL2G180), EC 3.1.1.5
   2-Acyl-sn-glycero-3-phosphoglycerol (n-C18:0) + H2O → Glycerophosphoglycerol + H+ + octadecanoate (n-C18:0)  (cytosol)
   Genes: HMPREF0789_RS02110 or EQW00_RS05520 or WP_001832556.1 or HMPREF0789_RS04105

176. Lysophospholipase L2 (2-acylglycerophosphoglycerol, n-C18:1) (LPLIPAL2G181), EC 3.1.1.5
   2-Acyl-sn-glycero-3-phosphoglycerol (n-C18:1) + H2O → Glycerophosphoglycerol + H+ + octadecenoate (n-C18:1)  (cytosol)
   Genes: HMPREF0789_RS02110 or EQW00_RS05520 or HMPREF0789_RS04105 or WP_001832556.1